Path2Models BMID000000142633: Benzoxazinoid biosynthesis
Organism: Mannheimia haemolytica USDA-ARS-USMARC-185
1 reaction and 1 gene.
The model assigns no subsystems; reactions are grouped by the KEGG pathway of their KEGG reaction, so a group may be only a fragment of its pathway. Arrows are two-way because the pipeline did not curate directions.

- indole + D-glyceraldehyde 3-phosphate ⇌ (1S,2R)-1-C-(indol-3-yl)glycerol 3-phosphate(2-) in the intracellular. (1S,2R)-1-C-(indol-3-yl)glycerol 3-phosphate D-glyceraldehyde-3-phosphate-lyase (EC 4.1.2.8, 4.2.1.20), encoded by D648_15100.